Pathway: Biosynthesis of various siderophores - Mannheimia haemolytica USDA-ARS-USMARC-184
KEGG pathway mhat00975
Organism: Mannheimia haemolytica USDA-ARS-USMARC-184 (Prokaryotes > Bacteria > other Gammaproteobacteria > Mannheimia)
Derived from the reference map by orthology, which does not show that the pathway is active here.
Class: Metabolism > Biosynthesis of other secondary metabolites

Reactions:
Links L-Aspartate 4-semialdehyde and L-2,4-Diaminobutanoate. L-Glutamate + L-Aspartate 4-semialdehyde <=> 2-Oxoglutarate + L-2,4-Diaminobutanoate (R06977, EC 2.6.1.76). Catalysed by diaminobutyrate-2-oxoglutarate transaminase: B824_23340.
Links L-2,4-Diaminobutanoate and 1,3-Diaminopropane. L-2,4-Diaminobutanoate <=> 1,3-Diaminopropane + CO2 (R07650, EC 4.1.1.86). Catalysed by L-2,4-diaminobutyrate decarboxylase: B824_23330.
